Cardiolipin Biosynthesis CL(14:0/14:1(11Z)/16:0/16:1(11Z)) (PW008336)

Organism: Saccharomyces cerevisiae S288C
Source: YMDB

Reactions of these enzymes among the pathway's metabolites:
1. PA(14:0/14:1(11Z)) + Hydrogen Ion + Cytidine triphosphate => Pyrophosphate + CDP-DG(14:0/14:1(11Z)); enzyme: Phosphatidate cytidylyltransferase (CDS1), Phosphatidate cytidylyltransferase, mitochondrial (TAM41)
2. CDP-DG(14:0/14:1(11Z)) + Glycerol 3-phosphate => PGP(16:0/16:0) + Hydrogen Ion + Cytidine monophosphate; enzyme: CDP-diacylglycerol--glycerol-3-phosphate 3-phosphatidyltransferase (PGS1)
3. PGP(16:0/16:0) + water => phosphate + PG(16:0/16:0); enzyme: Phosphatidylglycerophosphatase GEP4, mitochondrial (GEP4)
4. PG(16:0/16:0) + CDP-DG(16:0/16:1(11Z)) => Cytidine monophosphate + Hydrogen Ion + CL(14:0/14:1(11Z)/16:0/16:1(11Z)); enzyme: Cardiolipin synthase (CRD1)
5. CL(14:0/14:1(11Z)/16:0/16:1(11Z)) => 1-MLCL(0:0/16:0/16:0/16:0); enzyme: Cld1p (N1P9W4)
6. 2-MLCL(16:0/16:0/16:0/0:0) => CL(14:0/14:1(11Z)/16:0/16:1(11Z)); enzyme: Taz1p (N1NWI7)

Proteins:
Probable 1-acyl-sn-glycerol-3-phosphate acyltransferase (SLC1, YDL052C, P33333); Glycerol-3-phosphate O-acyltransferase 1 (GPT1, YBL011W, P32784); Glycerol-3-phosphate O-acyltransferase 2 (GPT2, YKR067W, P36148); Lysophospholipid acyltransferase (ALE1, YOR175C, Q08548); CDP-diacylglycerol--glycerol-3-phosphate 3-phosphatidyltransferase (PGS1, YCL004W, P25578); Phosphatidate cytidylyltransferase (CDS1, YBR029C, P38221); Cardiolipin synthase (CRD1, YDL142C, Q07560); Lipase 5 (TGL5, YOR081C, Q12043); Lipase 4 (TGL4, YKR089C, P36165); Phosphatidylglycerophosphatase GEP4, mitochondrial (GEP4, YHR100C, P38812); Taz1p (N1NWI7); Cld1p (N1P9W4); Mitochondrial distribution and morphology protein 35 (MDM35, YKL053C-A, O60200); Mitochondrial distribution and morphology protein 10 (MDM10, YAL010C, P18409); Maintenance of mitochondrial morphology protein 1 (MMM1, YLL006W, P41800); Mitochondrial distribution and morphology protein 34 (MDM34, YGL219C, P53083); Phosphatidate cytidylyltransferase, mitochondrial (TAM41, YGR046W, P53230); Protein UPS1, mitochondrial (UPS1, YLR193C, Q05776); Lysophosphatidic acid:oleoyl-CoA acyltransferase 1 (LOA1, YPR139C, Q06508); Mitochondrial distribution and morphology protein 12 (MDM12, YOL009C, Q92328)

Metabolites:
Coenzyme A; Glycerol 3-phosphate; Pyrophosphate; LPA(16:0/0:0); Cytidine triphosphate; Palmityl-CoA; Dihydroxyacetone phosphate; Cytidine monophosphate; NADPH; NADP; hexadec-2-enoyl-CoA; palmitoyl-CoA; hydron; water; phosphate; PA(16:0/16:1(9Z)); CL(14:0/14:1(11Z)/16:0/16:1(11Z)); 1-MLCL(0:0/16:0/16:0/16:0); 2-MLCL(16:0/16:0/16:0/0:0); CDP-DG(14:0/14:1(11Z)); CDP-DG(16:0/16:1(11Z)); PA(14:0/14:1(11Z)); PGP(16:0/16:0); PG(16:0/16:0); Glycerone phosphate